Purine catabolism in Neisseria elongata subsp. glycolytica ATCC 29315
Subsystem of AGORA 1.03 Neisseria elongata subsp. glycolytica ATCC 29315, a genome-scale metabolic model of Neisseria elongata subsp. glycolytica ATCC 29315. It holds 3 reactions and 4 genes.

1. 5aizc decarboxylase
   5-amino-1-(5-phospho-D-ribosyl)imidazole-4-carboxylate + H+ → 5-amino-1-(5-phospho-D-ribosyl)imidazole + CO2  (cytosol)
   Genes: (g.2182.peg.634 and g.2182.peg.1306) or g.2182.peg.634 or g.2182.peg.1306

2. 5-Nucleotidase (IMP), EC 3.1.3.5, 3.1.3.99
   H2O + IMP → Inosine + phosphate  (cytosol)

3. xanthine phosphoribosyltransferase, EC 2.4.2.22, 2.4.2.8
   5-Phospho-alpha-D-ribose 1-diphosphate + Xanthine → Diphosphate + Xanthosine 5-phosphate  (cytosol)
   Genes: g.2182.peg.1992 or g.2182.peg.1824